One subsystem of Vibrio parahaemolyticus RIMD 2210633 (ModelSEED/ProjectNotebooks), a genome-scale metabolic model of Vibrio parahaemolyticus RIMD 2210633: 5 reactions and 9 genes.
The model file names no subsystems; reactions are grouped by the subsystem or pathway that their identifiers have in BiGG, VMH, KEGG or MetaCyc, so a group may be only a fragment of its pathway.

reaction | equation | compartment | EC | gene rule | PMID
Carbonic acid hydro-lyase | H2CO3 + H+ ⇌ CO2 + H2O | cytosol | 4.2.1.1 | peg_3301 or peg_2514 or peg_4582 | -
carbamate hydro-lyase | Carbamate + 2 H+ ⇌ CO2 + NH3 | cytosol | 3.5.1.110, 4.2.1.104 | none (spontaneous) | -
ammonia:ferricytochrome-c oxidoreductase | 2 H2O + 6 Cytochrome c3+ + NH3 ⇌ Nitrite + 6 Cytochrome c2+ + 8 H+ | cytosol | 1.7.2.2 | peg_1929 | -
ammonium-hydroxide:NADP+ oxidoreductase | Nitrite + 3 NADH + 5 H+ → 3 NAD + 2 H2O + NH3 | cytosol | 1.6.6.-, 1.7.1.15, 1.7.1.4 | peg_4891 or peg_4067 or peg_4134 or peg_4949 or peg_4899 | -
ammonium-hydroxide:NAD(P)+ oxidoreductase | 3 NADPH + Nitrite + 5 H+ → 2 H2O + 3 NADP + NH3 | cytosol | 1.7.1.4 | peg_4891 or peg_4067 or peg_4134 or peg_4899 | -

Subsystem: Nitrogen metabolism